One subsystem of AGORA 1.03 Staphylococcus warneri SG1, a genome-scale metabolic model of Staphylococcus warneri SG1: 29 reactions and 22 genes.

1. 4-amino-4-deoxychorismate synthase, EC 2.6.1.85
   chorismate + L-glutamine => 4-amino-4-deoxychorismate + L-glutamate(1-)  (cytosol)
   Genes: 1194526.3.peg.1944 or 1194526.3.peg.1945

2. 4-aminobenzoate synthase, EC 4.1.3.38
   4-amino-4-deoxychorismate => 4-Aminobenzoate + H+ + pyruvate  (cytosol)
   Genes: 1194526.3.peg.1944 or 1194526.3.peg.1945

3. dihydropteroate synthase
   2-Amino-4-hydroxy-6-hydroxymethyl-7,8-dihydropteridine + 4-Aminobenzoate => Dihydropteroate + H2O  (cytosol)
   Genes: g.31042.CDS.2152

4. dihydrofolate synthase, EC 6.3.2.12, 6.3.2.17
   ATP + Dihydropteroate + L-glutamate(1-) => ADP + 7,8-Dihydrofolate + H+ + phosphate  (cytosol)
   Genes: 1194526.3.peg.1089

5. dihydrofolate reductase
   7,8-Dihydrofolate + NADP+ <=> Folate + NADPH  (cytosol)
   Genes: g.31042.CDS.1619

6. Dihydrofolate Reductase, EC 1.5.1.3
   7,8-Dihydrofolate + H+ + NADPH <=> NADP+ + 5,6,7,8-Tetrahydrofolate  (cytosol)
   Genes: 1194526.3.peg.1295

7. Folylpolyglutamate Synthetase
   ATP + 4 L-glutamate(1-) + 5,6,7,8-Tetrahydrofolate => pentaglutamyl folate (THF) + ADP + 3 H2O + H+ + phosphate  (cytosol)
   Genes: 1194526.3.peg.1089

8. TetrahydrofolateL-glutamate gamma-ligase (ADP-forming), EC 6.3.2.17
   ATP + L-glutamate(1-) + 5,6,7,8-Tetrahydrofolate => ADP + H+ + phosphate + Tetrahydrofolyl-[Glu](2)  (cytosol)
   Genes: g.31042.CDS.1137 and g.31042.CDS.1137

9. Formate-Tetrahydrofolate Ligase
   ATP + Formate + 5,6,7,8-Tetrahydrofolate => 10-Formyltetrahydrofolate + ADP + phosphate  (cytosol)
   Genes: g.31042.CDS.1377

10. Folylpolyglutamate Synthetase (10Fthf)
   10-Formyltetrahydrofolate + ATP + 4 L-glutamate(1-) => 10-formyltetrahydrofolate-[Glu](5) + ADP + 3 H2O + H+ + phosphate  (cytosol)
   Genes: g.31042.CDS.1137 and g.31042.CDS.1137

11. Methenyltetrahydrofolate Cyclohydrolase, EC 1.5.1.15, 3.5.4.9
   H2O + 5,10-Methenyltetrahydrofolate <=> 10-Formyltetrahydrofolate + H+  (cytosol)
   Genes: g.31042.CDS.1377 or (g.31042.CDS.1787 and g.31042.CDS.1787)

12. Glutamate formiminotransferase (EC 2.1.2.5) @ Glutamate formyltransferase
   5-Formiminotetrahydrofolate + L-glutamate(1-) <=> N-Formimidoyl-L-glutamate + H+ + 5,6,7,8-Tetrahydrofolate  (cytosol)
   Genes: g.31042.CDS.1163

13. Glycine Cleavage System, EC 1.4.4.2, 1.8.1.4, 2.1.2.10
   Glycine + NAD+ + 5,6,7,8-Tetrahydrofolate => CO2 + 5,10-Methylenetetrahydrofolate + NADH + Ammonium  (cytosol)
   Genes: g.31042.CDS.1573

14. methylenetetrahydrofolate reductase NADPH2
   5-Methyltetrahydrofolate + NADP+ <=> 2 H+ + 5,10-Methylenetetrahydrofolate + NADPH  (cytosol)
   Genes: g.31042.CDS.2107

15. Methylenetetrahydrofolate Dehydrogenase (NADP), EC 1.5.1.5
   5,10-Methylenetetrahydrofolate + NADP+ <=> 5,10-Methenyltetrahydrofolate + NADPH  (cytosol)
   Genes: g.31042.CDS.1787 and g.31042.CDS.1787

16. aminomethyltransferase
   5-formyltetrahydrofolate(2-) + H+ <=> H2O + 5,10-Methenyltetrahydrofolate  (cytosol)
   Genes: g.31042.CDS.1573

17. 5-Methyltetrahydrofolate:NAD+ Oxidoreductase / Ec:1.5.1.20
   5-Methyltetrahydrofolate + NAD+ <=> 2 H+ + 5,10-Methylenetetrahydrofolate + NADH  (cytosol)
   Genes: g.31042.CDS.2107

18. dihydropteroate synthase, EC 2.5.1.15
   4-Aminobenzoate + 6-hydroxymethyl-dihydropterin pyrophosphate => Dihydropteroate + Diphosphate  (cytosol)
   Genes: 1194526.3.peg.2151

19. dihydropteroate synthase, EC 2.5.1.15
   2-Amino-4-hydroxy-6-hydroxymethyl-7,8-dihydropteridine diphosphate + 4-Aminobenzoate => Dihydropteroate + Diphosphate  (cytosol)
   Genes: g.31042.CDS.2152

20. alkaline phosphatase (Dihydroneopterin), EC 3.1.3.1
   7,8-dihydroneopterin 3-triphosphate(4-) + 3 H2O => Dihydroneopterin + 2 H+ + 3 phosphate  (cytosol)
   Genes: g.31042.CDS.376 or g.31042.CDS.602 or g.31042.CDS.336

21. dihydroneopterin aldolase
   Dihydroneopterin => 2-Amino-4-hydroxy-6-hydroxymethyl-7,8-dihydropteridine + glycolaldehyde  (cytosol)
   Genes: g.31042.CDS.2218

22. 2-amino-4-hydroxy-6-hydroxymethyldihydropteridine diphosphokinase
   2-Amino-4-hydroxy-6-hydroxymethyl-7,8-dihydropteridine + ATP => 2-Amino-4-hydroxy-6-hydroxymethyl-7,8-dihydropteridine diphosphate + AMP + H+  (cytosol)
   Genes: g.31042.CDS.2179

23. dihydroneopterin aldolase
   Dihydroneopterin => 6-hydroxymethyl dihydropterin + glycolaldehyde  (cytosol)
   Genes: 1194526.3.peg.2150

24. 6-hydroxymethyl-dihydropterin pyrophosphokinase, EC 2.7.6.3
   6-hydroxymethyl dihydropterin + ATP => 6-hydroxymethyl-dihydropterin pyrophosphate + AMP + H+  (cytosol)
   Genes: 1194526.3.peg.2149

25. 5-Formethyltetrahydrofolate Cyclo-Ligase, EC 6.3.3.2
   5-formyltetrahydrofolate(2-) + ATP => ADP + 5,10-Methenyltetrahydrofolate + phosphate  (cytosol)
   Genes: g.31042.CDS.1119

26. GTP 7, 8-8, 9-Dihydrolase, EC 3.5.4.16
   GTP + H2O => Formamidopyrimidine nucleoside triphosphate  (cytosol)
   Genes: g.31042.CDS.2013

27. Formamidopyrimidine Nucleoside Triphosphate 7, 8-8, 9-Dihydrolase, EC 3.5.4.16
   Formamidopyrimidine nucleoside triphosphate + H2O => 2,5-Diaminopyrimidine nucleoside triphosphate + Formate + H+  (cytosol)
   Genes: g.31042.CDS.2013

28. GTP 7, 8-8, 9-Dihydrolase, EC 3.5.4.16
   2,5-Diaminopyrimidine nucleoside triphosphate => 2,5-Diamino-6-(5-triphosphoryl-3,4-trihydroxy-2-oxopentyl)- amino-4-oxopyrimidine  (cytosol)
   Genes: g.31042.CDS.2013

29. 2-Amino-4-Hydroxy-6- (Erythro-1, 2, 3-Trihydroxypropyl) Dihydropteridine Triphosphate 7, 8-8, 9-Dihydrolase, EC 3.5.4.16
   7,8-dihydroneopterin 3-triphosphate(4-) + H2O => 2,5-Diamino-6-(5-triphosphoryl-3,4-trihydroxy-2-oxopentyl)- amino-4-oxopyrimidine  (cytosol)
   Genes: g.31042.CDS.2013

Genes: 1194526.3.peg.1944, 1194526.3.peg.1945, g.31042.CDS.376, g.31042.CDS.602, g.31042.CDS.336, g.31042.CDS.1619, 1194526.3.peg.1295, 1194526.3.peg.1089, g.31042.CDS.2218, 1194526.3.peg.2150, g.31042.CDS.2152, 1194526.3.peg.2151, g.31042.CDS.1573, g.31042.CDS.1137, g.31042.CDS.1119, g.31042.CDS.1377, g.31042.CDS.1163, g.31042.CDS.2179, 1194526.3.peg.2149, g.31042.CDS.2107, g.31042.CDS.1787, g.31042.CDS.2013

Subsystem: Folate metabolism